# Metabolic pathways - Emticicia sp. 21SJ11W-3 (part 3 of 7)
KEGG pathway emz01100
Organism: Emticicia sp. 21SJ11W-3 (Prokaryotes > Bacteria > Bacteroidota > Emticicia)
Genes are placed on KEGG's reference pathway by orthology. The organism may not use every step.

dTDP-L-Rha biosynthesis, Glc-1P => dTDP-L-Rha (module M00793, complete in this genome)
(2) dTDP-glucose <=> dTDP-4-oxo-6-deoxy-D-glucose. dTDP-glucose <=> dTDP-4-oxo-6-deoxy-D-glucose + H2O (R06513, EC 4.2.1.46). Catalysed by dTDP-glucose 4,6-dehydratase: MB380_06310, rfbB (MB380_06555).
(3) dTDP-4-oxo-6-deoxy-D-glucose <=> dTDP-4-dehydro-beta-L-rhamnose (R06514, EC 5.1.3.13). Catalysed by dTDP-4-dehydrorhamnose 3,5-epimerase: rfbC (MB380_15490).
(4) dTDP-4-dehydro-beta-L-rhamnose <=> dTDP-L-rhamnose. dTDP-L-rhamnose + NADP+ <=> dTDP-4-dehydro-beta-L-rhamnose + NADPH + H+ (R02777, EC 1.1.1.133). Catalysed by dTDP-4-dehydrorhamnose reductase: MB380_00405.

Lipoic acid biosynthesis, plants and bacteria, octanoyl-ACP => dihydrolipoyl-E2/H (module M00881, complete in this genome)
(1) Octanoyl-[acp] <=> [Lipoyl-carrier protein E2]-N6-octanoyl-L-lysine. Octanoyl-[acp] + Lipoyl-carrier protein E2 <=> [Lipoyl-carrier protein E2]-N6-octanoyl-L-lysine + Acyl-carrier protein (R12427, EC 2.3.1.181). Catalysed by lipoyl(octanoyl) transferase: lipB (MB380_20445).
(2) [Lipoyl-carrier protein E2]-N6-octanoyl-L-lysine <=> Enzyme N6-(dihydrolipoyl)lysine. [Lipoyl-carrier protein E2]-N6-octanoyl-L-lysine + [Fe-S] cluster scaffold protein carrying a [4Fe-4S]2+ cluster + 2 S-Adenosyl-L-methionine + 2 Reduced [2Fe-2S] ferredoxin + 8 H+ <=> Enzyme N6-(dihydrolipoyl)lysine + [Fe-S] cluster scaffold protein + 2 Hydrogen sulfide + 4 Fe2+ + 2 L-Methionine + 2 5'-Deoxyadenosine + 2 Oxidized [2Fe-2S] ferredoxin (R12423, EC 2.8.1.8). Catalysed by lipoyl synthase: lipA (MB380_15450).
(3) From the substrate of step 1: Octanoyl-[acp] <=> [Glycine cleavage system H]-N6-octanoyl-L-lysine. Octanoyl-[acp] + Glycine cleavage system H <=> [Glycine cleavage system H]-N6-octanoyl-L-lysine + Acyl-carrier protein (R12428, EC 2.3.1.181). Catalysed by lipoyl(octanoyl) transferase: lipB.
(4) [Glycine cleavage system H]-N6-octanoyl-L-lysine <=> Dihydrolipoylprotein. [Glycine cleavage system H]-N6-octanoyl-L-lysine + [Fe-S] cluster scaffold protein carrying a [4Fe-4S]2+ cluster + 2 S-Adenosyl-L-methionine + 2 Reduced [2Fe-2S] ferredoxin + 8 H+ <=> Dihydrolipoylprotein + [Fe-S] cluster scaffold protein + 2 Hydrogen sulfide + 4 Fe2+ + 2 L-Methionine + 2 5'-Deoxyadenosine + 2 Oxidized [2Fe-2S] ferredoxin (R12424, EC 2.8.1.8). Catalysed by lipoyl synthase: lipA.

Proline metabolism (module M00972, complete in this genome)
(1) L-Ornithine <=> L-Glutamate 5-semialdehyde. L-Ornithine + 2-Oxoglutarate <=> L-Glutamate 5-semialdehyde + L-Glutamate (R00667, EC 2.6.1.13). Catalysed by ornithine--oxo-acid transaminase: rocD (MB380_20705).
(2) L-Glutamate 5-semialdehyde <=> (S)-1-Pyrroline-5-carboxylate. L-Glutamate 5-semialdehyde <=> (S)-1-Pyrroline-5-carboxylate + H2O (R03314). Non-enzymatic.
(3) (S)-1-Pyrroline-5-carboxylate <=> L-Proline. L-Proline + NAD+ <=> (S)-1-Pyrroline-5-carboxylate + NADH + H+ (R01248, EC 1.5.1.2). Catalysed by pyrroline-5-carboxylate reductase: proC (MB380_20015). Alternatively: L-Proline + NADP+ <=> (S)-1-Pyrroline-5-carboxylate + NADPH + H+ (R01251, EC 1.5.1.2). Catalysed by pyrroline-5-carboxylate reductase: proC.
(4) L-Proline <=> (S)-1-Pyrroline-5-carboxylate. L-Proline + Quinone <=> (S)-1-Pyrroline-5-carboxylate + Hydroquinone (R01253, EC 1.5.5.2). Catalysed by proline dehydrogenase: MB380_11585.

Thiamine salvage pathway, HMP/HET => TMP (module M00899, complete in this genome)
(1) 5-(2-Hydroxyethyl)-4-methylthiazole <=> 4-Methyl-5-(2-phosphooxyethyl)thiazole. ATP + 5-(2-Hydroxyethyl)-4-methylthiazole <=> ADP + 4-Methyl-5-(2-phosphooxyethyl)thiazole (R04448, EC 2.7.1.50). Catalysed by hydroxyethylthiazole kinase: thiM (MB380_14060).
(2) New starting compound: 4-Amino-5-hydroxymethyl-2-methylpyrimidine <=> 4-Amino-2-methyl-5-(phosphooxymethyl)pyrimidine. ATP + 4-Amino-5-hydroxymethyl-2-methylpyrimidine <=> ADP + 4-Amino-2-methyl-5-(phosphooxymethyl)pyrimidine (R03471, EC 2.7.1.49). Catalysed by hydroxymethylpyrimidine/phosphomethylpyrimidine kinase: thiD (MB380_14070).
(3) 4-Amino-2-methyl-5-(phosphooxymethyl)pyrimidine <=> 4-Amino-5-hydroxymethyl-2-methylpyrimidine diphosphate. ATP + 4-Amino-2-methyl-5-(phosphooxymethyl)pyrimidine <=> ADP + 4-Amino-5-hydroxymethyl-2-methylpyrimidine diphosphate (R04509, EC 2.7.4.7). Catalysed by hydroxymethylpyrimidine/phosphomethylpyrimidine kinase: thiD.
(4) 4-Amino-5-hydroxymethyl-2-methylpyrimidine diphosphate + 4-Methyl-5-(2-phosphooxyethyl)thiazole <=> Thiamin monophosphate. 4-Amino-5-hydroxymethyl-2-methylpyrimidine diphosphate + 4-Methyl-5-(2-phosphooxyethyl)thiazole <=> Diphosphate + Thiamin monophosphate (R03223, EC 2.5.1.3). Catalysed by thiamine-phosphate pyrophosphorylase: thiE (MB380_14065).

Zeaxanthin biosynthesis, lycopene => beta-carotene => zeaxanthin (module M01045, complete in this genome)
(1) Lycopene <=> gamma-Carotene (R05341, EC 5.5.1.19). Catalysed by lycopene beta-cyclase: MB380_15455.
(2) gamma-Carotene <=> beta-Carotene (R03824, EC 5.5.1.19). Catalysed by lycopene beta-cyclase: MB380_15455.
(3) beta-Carotene => beta-Cryptoxanthin. beta-Carotene + 2 Reduced ferredoxin + H+ + Oxygen <=> beta-Cryptoxanthin + 2 Oxidized ferredoxin + H2O (R07558, EC 1.14.15.24). Catalysed by beta-carotene 3-hydroxylase: MB380_17380.
(4) beta-Cryptoxanthin => Zeaxanthin. beta-Cryptoxanthin + 2 Reduced ferredoxin + H+ + Oxygen <=> Zeaxanthin + 2 Oxidized ferredoxin + H2O (R07559, EC 1.14.15.24). Catalysed by beta-carotene 3-hydroxylase: MB380_17380.

C10-C20 isoprenoid biosynthesis, bacteria (module M00364, complete in this genome)
(1) Dimethylallyl diphosphate + Isopentenyl diphosphate <=> Geranyl diphosphate. Dimethylallyl diphosphate + Isopentenyl diphosphate <=> Diphosphate + Geranyl diphosphate (R01658, EC 2.5.1.1). Catalysed by geranylgeranyl diphosphate synthase, type II: MB380_20485.
(2) Geranyl diphosphate + Isopentenyl diphosphate <=> trans,trans-Farnesyl diphosphate. Geranyl diphosphate + Isopentenyl diphosphate <=> Diphosphate + trans,trans-Farnesyl diphosphate (R02003, EC 2.5.1.10). Catalysed by geranylgeranyl diphosphate synthase, type II: MB380_20485.
(3) trans,trans-Farnesyl diphosphate + Isopentenyl diphosphate <=> Geranylgeranyl diphosphate. trans,trans-Farnesyl diphosphate + Isopentenyl diphosphate <=> Diphosphate + Geranylgeranyl diphosphate (R02061, EC 2.5.1.29). Catalysed by geranylgeranyl diphosphate synthase, type II: MB380_20485.

Proline biosynthesis, glutamate => proline (module M00015, complete in this genome)
(1) L-Glutamate <=> L-Glutamyl 5-phosphate. ATP + L-Glutamate <=> ADP + L-Glutamyl 5-phosphate (R00239, EC 2.7.2.11). Catalysed by glutamate 5-kinase: proB (MB380_00300).
(2) L-Glutamyl 5-phosphate <=> L-Glutamate 5-semialdehyde. L-Glutamate 5-semialdehyde + Orthophosphate + NADP+ <=> L-Glutamyl 5-phosphate + NADPH + H+ (R03313, EC 1.2.1.41). Catalysed by glutamate-5-semialdehyde dehydrogenase: MB380_18080.
(3) L-Glutamate 5-semialdehyde <=> (S)-1-Pyrroline-5-carboxylate. L-Glutamate 5-semialdehyde <=> (S)-1-Pyrroline-5-carboxylate + H2O (R03314). Non-enzymatic.
(4) (S)-1-Pyrroline-5-carboxylate <=> L-Proline. Reaction R01251 (proC), as in step 3 of module M00972.

Pyruvate oxidation, pyruvate => acetyl-CoA (module M00307, complete in this genome)
(1) Pyruvate + Thiamin diphosphate => 2-(alpha-Hydroxyethyl)thiamine diphosphate. Pyruvate + Thiamin diphosphate <=> 2-(alpha-Hydroxyethyl)thiamine diphosphate + CO2 (R00014, EC 1.2.4.1, 2.2.1.6). Catalysed by pyruvate dehydrogenase E1 component subunit alpha: pdhA (MB380_00135); pyruvate dehydrogenase E1 component subunit beta: MB380_18910; acetolactate synthase I/II/III large subunit: ilvB; acetolactate synthase I/III small subunit: ilvN.
(2) 2-(alpha-Hydroxyethyl)thiamine diphosphate + Enzyme N6-(lipoyl)lysine <=> [Dihydrolipoyllysine-residue acetyltransferase] S-acetyldihydrolipoyllysine + Thiamin diphosphate (R03270, EC 1.2.4.1). Catalysed by pyruvate dehydrogenase E1 component subunit alpha: pdhA; pyruvate dehydrogenase E1 component subunit beta: MB380_18910.
(3) [Dihydrolipoyllysine-residue acetyltransferase] S-acetyldihydrolipoyllysine => Acetyl-CoA + Enzyme N6-(dihydrolipoyl)lysine. Acetyl-CoA + Enzyme N6-(dihydrolipoyl)lysine <=> CoA + [Dihydrolipoyllysine-residue acetyltransferase] S-acetyldihydrolipoyllysine (R02569, EC 2.3.1.12). Catalysed by pyruvate dehydrogenase E2 component (dihydrolipoyllysine-residue acetyltransferase): MB380_10290.
* Alternative to steps 1-3: Pyruvate <=> Acetyl-CoA. Pyruvate + CoA + NAD+ <=> Acetyl-CoA + CO2 + NADH + H+ (R00209, EC 1.2.1.104). Catalysed by pyruvate dehydrogenase E1 component subunit alpha: pdhA; pyruvate dehydrogenase E1 component subunit beta: MB380_18910; dihydrolipoyl dehydrogenase: lpdA; pyruvate dehydrogenase E2 component (dihydrolipoyllysine-residue acetyltransferase): MB380_10290. Alternatively: 2 Reduced ferredoxin + Acetyl-CoA + CO2 + 2 H+ <=> 2 Oxidized ferredoxin + Pyruvate + CoA (R01196, EC 1.2.7.11). Catalysed by 2-oxoglutarate/2-oxoacid ferredoxin oxidoreductase subunit alpha: MB380_17500; 2-oxoglutarate/2-oxoacid ferredoxin oxidoreductase subunit beta: MB380_17505.
(4) Enzyme N6-(dihydrolipoyl)lysine <=> Enzyme N6-(lipoyl)lysine. Reaction R07618 (lpdA), as in step 6 of module M00009.

Phosphatidylethanolamine (PE) biosynthesis, PA => PS => PE (module M00093, complete in this genome)
(1) Phosphatidate <=> CDP-diacylglycerol. CTP + Phosphatidate <=> Diphosphate + CDP-diacylglycerol (R01799, EC 2.7.7.41). Catalysed by phosphatidate cytidylyltransferase: MB380_04685.
(2) CDP-diacylglycerol <=> Phosphatidylserine. CDP-diacylglycerol + L-Serine <=> CMP + Phosphatidylserine (R01800, EC 2.7.8.8). Catalysed by CDP-diacylglycerol---serine O-phosphatidyltransferase: pssA (MB380_02135).
(3) Phosphatidylserine <=> Phosphatidylethanolamine. Phosphatidylserine <=> Phosphatidylethanolamine + CO2 (R02055, EC 4.1.1.65). Catalysed by phosphatidylserine decarboxylase: MB380_00065, MB380_02940.

GDP-L-Fuc biosynthesis, GDP-Man => GDP-L-Fuc (module M01016, complete in this genome)
(1) GDP-mannose <=> GDP-4-dehydro-6-deoxy-D-mannose. GDP-mannose <=> GDP-4-dehydro-6-deoxy-D-mannose + H2O (R00888, EC 4.2.1.47). Catalysed by GDPmannose 4,6-dehydratase: gmd (MB380_02455).
(2) GDP-4-dehydro-6-deoxy-D-mannose <=> GDP-L-fucose. GDP-L-fucose + NADP+ <=> GDP-4-dehydro-6-deoxy-D-mannose + NADPH + H+ (R05692, EC 1.1.1.271). Catalysed by GDP-L-fucose synthase: MB380_02450.

UDP-Galf biosynthesis, UDP-Glc => UDP-Galf (module M01004, complete in this genome)
(1) UDP-glucose <=> UDP-alpha-D-galactose (R00291, EC 5.1.3.2). Catalysed by UDP-glucose 4-epimerase: galE (MB380_06550).
(2) UDP-alpha-D-galactose <=> UDP-alpha-D-galactofuranose (R00505, EC 5.4.99.9). Catalysed by UDP-galactopyranose mutase: glf (MB380_04720).

Pentose phosphate pathway (Pentose phosphate cycle) (module M00004, partly present)
(1) beta-D-Glucose 6-phosphate <=> D-Glucono-1,5-lactone 6-phosphate. Reaction R02736 or R10907. No gene is listed for this step.
(2) D-Glucono-1,5-lactone 6-phosphate <=> 6-Phospho-D-gluconate. D-Glucono-1,5-lactone 6-phosphate + H2O <=> 6-Phospho-D-gluconate (R02035, EC 3.1.1.31). Catalysed by 6-phosphogluconolactonase: MB380_00350.
(3) 6-Phospho-D-gluconate <=> D-Ribulose 5-phosphate. 6-Phospho-D-gluconate + NADP+ <=> D-Ribulose 5-phosphate + CO2 + NADPH + H+ (R01528, EC 1.1.1.44). Catalysed by 6-phosphogluconate dehydrogenase: gnd (MB380_20635). Alternatively: 6-Phospho-D-gluconate + NAD+ <=> D-Ribulose 5-phosphate + CO2 + NADH + H+ (R10221, EC 1.1.1.343). Catalysed by 6-phosphogluconate dehydrogenase: gnd.
(4) D-Ribulose 5-phosphate <=> D-Xylulose 5-phosphate. Reaction R01529 (rpe), as in step 4 of module M00007.
(5) From the product of step 3: D-Ribulose 5-phosphate <=> D-Ribose 5-phosphate. Reaction R01056 (rpiB), as in step 5 of module M00007.
(6) D-Ribose 5-phosphate + D-Xylulose 5-phosphate <=> Sedoheptulose 7-phosphate + D-Glyceraldehyde 3-phosphate. Reaction R01641 (MB380_15875, MB380_15890), as in step 3 of module M00007.
(7) Sedoheptulose 7-phosphate + D-Glyceraldehyde 3-phosphate <=> D-Erythrose 4-phosphate + D-Fructose 6-phosphate. Reaction R08575 (fsa), as in step 2 of module M00007.
(8) D-Erythrose 4-phosphate + D-Xylulose 5-phosphate <=> D-Fructose 6-phosphate + D-Glyceraldehyde 3-phosphate. Reaction R01067 (MB380_15875, MB380_15890), as in step 1 of module M00007.
(9) D-Fructose 6-phosphate <=> alpha-D-Glucose 6-phosphate. Reaction R13199 (pgi), as in step 2 of module M00001.
(10) alpha-D-Glucose 6-phosphate <=> beta-D-Glucose 6-phosphate (R02739, EC 5.3.1.9). Catalysed by glucose-6-phosphate isomerase: pgi.

KDO2-lipid A biosynthesis, Raetz pathway, LpxL-LpxM type (module M00060, partly present)
(1) UDP-N-acetyl-alpha-D-glucosamine <=> UDP-3-O-(3-hydroxytetradecanoyl)-N-acetylglucosamine. (3R)-3-Hydroxytetradecanoyl-[acyl-carrier protein] + UDP-N-acetyl-alpha-D-glucosamine <=> Acyl-carrier protein + UDP-3-O-(3-hydroxytetradecanoyl)-N-acetylglucosamine (R04567, EC 2.3.1.129). Catalysed by UDP-N-acetylglucosamine acyltransferase: lpxA (MB380_04830).
(2) UDP-3-O-(3-hydroxytetradecanoyl)-N-acetylglucosamine <=> UDP-3-O-(3-hydroxytetradecanoyl)-D-glucosamine. UDP-3-O-(3-hydroxytetradecanoyl)-N-acetylglucosamine + H2O <=> UDP-3-O-(3-hydroxytetradecanoyl)-D-glucosamine + Acetate (R04587, EC 3.5.1.108). Catalysed by UDP-3-O-[3-hydroxymyristoyl] N-acetylglucosamine deacetylase / 3-hydroxyacyl-[acyl-carrier-protein] dehydratase: MB380_04835.
(3) UDP-3-O-(3-hydroxytetradecanoyl)-D-glucosamine <=> UDP-2,3-bis(3-hydroxytetradecanoyl)glucosamine. UDP-3-O-(3-hydroxytetradecanoyl)-D-glucosamine + (3R)-3-Hydroxytetradecanoyl-[acyl-carrier protein] <=> UDP-2,3-bis(3-hydroxytetradecanoyl)glucosamine + Acyl-carrier protein (R04550, EC 2.3.1.191). Catalysed by UDP-3-O-[3-hydroxymyristoyl] glucosamine N-acyltransferase: lpxD (MB380_04840).
(4) UDP-2,3-bis(3-hydroxytetradecanoyl)glucosamine <=> Lipid X. UDP-2,3-bis(3-hydroxytetradecanoyl)glucosamine + H2O <=> UMP + Lipid X (R04549, EC 3.6.1.54). Catalysed by UDP-2,3-diacylglucosamine hydrolase: MB380_15495.
(5) UDP-2,3-bis(3-hydroxytetradecanoyl)glucosamine + Lipid X <=> Lipid A disaccharide. UDP-2,3-bis(3-hydroxytetradecanoyl)glucosamine + Lipid X <=> UDP + Lipid A disaccharide (R04606, EC 2.4.1.182). Catalysed by lipid-A-disaccharide synthase: lpxB (MB380_10315).
(6) Lipid A disaccharide <=> 2,3,2'3'-Tetrakis(3-hydroxytetradecanoyl)-D-glucosaminyl-1,6-beta-D-glucosamine 1,4'-bisphosphate. ATP + Lipid A disaccharide <=> ADP + 2,3,2'3'-Tetrakis(3-hydroxytetradecanoyl)-D-glucosaminyl-1,6-beta-D-glucosamine 1,4'-bisphosphate (R04657, EC 2.7.1.130). Catalysed by tetraacyldisaccharide 4'-kinase: lpxK (MB380_04810).
(7) 2,3,2'3'-Tetrakis(3-hydroxytetradecanoyl)-D-glucosaminyl-1,6-beta-D-glucosamine 1,4'-bisphosphate <=> 3-Deoxy-D-manno-octulosonyl-lipid IV(A). 2,3,2'3'-Tetrakis(3-hydroxytetradecanoyl)-D-glucosaminyl-1,6-beta-D-glucosamine 1,4'-bisphosphate + CMP-3-deoxy-D-manno-octulosonate <=> 3-Deoxy-D-manno-octulosonyl-lipid IV(A) + CMP (R04658, EC 2.4.99.12). Catalysed by 3-deoxy-D-manno-octulosonic-acid transferase: MB380_19880.
(8) 3-Deoxy-D-manno-octulosonyl-lipid IV(A) <=> KDO2-lipid IVA. 3-Deoxy-D-manno-octulosonyl-lipid IV(A) + CMP-3-deoxy-D-manno-octulosonate <=> KDO2-lipid IVA + CMP (R05074, EC 2.4.99.13). Catalysed by 3-deoxy-D-manno-octulosonic-acid transferase: MB380_19880.
(9) KDO2-lipid IVA <=> Lauroyl-KDO2-lipid IV(A). Dodecanoyl-[acyl-carrier protein] + KDO2-lipid IVA <=> Lauroyl-KDO2-lipid IV(A) + Acyl-carrier protein (R05146, EC 2.3.1.241). Catalysed by Kdo2-lipid IVA lauroyltransferase/acyltransferase: MB380_11025.
(10) Lauroyl-KDO2-lipid IV(A) <=> KDO2-lipid A. Reaction R05075. No gene is listed for this step.

Lysine biosynthesis, succinyl-DAP pathway, aspartate => lysine (module M00016, partly present)
(1) L-Aspartate <=> 4-Phospho-L-aspartate. Reaction R00480 (MB380_00555, thrA), as in step 1 of module M00017.
(2) 4-Phospho-L-aspartate <=> L-Aspartate 4-semialdehyde. Reaction R02291 (MB380_17940), as in step 2 of module M00017.
(3) L-Aspartate 4-semialdehyde <=> (2S,4S)-4-Hydroxy-2,3,4,5-tetrahydrodipicolinate. L-Aspartate 4-semialdehyde + Pyruvate <=> (2S,4S)-4-Hydroxy-2,3,4,5-tetrahydrodipicolinate + H2O (R10147, EC 4.3.3.7). Catalysed by 4-hydroxy-tetrahydrodipicolinate synthase: dapA (MB380_06825), MB380_16185.
(4) (2S,4S)-4-Hydroxy-2,3,4,5-tetrahydrodipicolinate <=> 2,3,4,5-Tetrahydrodipicolinate. 2,3,4,5-Tetrahydrodipicolinate + NAD+ + H2O <=> (2S,4S)-4-Hydroxy-2,3,4,5-tetrahydrodipicolinate + NADH + H+ (R04198, EC 1.17.1.8). Catalysed by 4-hydroxy-tetrahydrodipicolinate reductase: dapB (MB380_09175). Alternatively: 2,3,4,5-Tetrahydrodipicolinate + NADP+ + H2O <=> (2S,4S)-4-Hydroxy-2,3,4,5-tetrahydrodipicolinate + NADPH + H+ (R04199, EC 1.17.1.8). Catalysed by 4-hydroxy-tetrahydrodipicolinate reductase: dapB.
(5) 2,3,4,5-Tetrahydrodipicolinate <=> N-Succinyl-2-L-amino-6-oxoheptanedioate. Succinyl-CoA + 2,3,4,5-Tetrahydrodipicolinate + H2O <=> CoA + N-Succinyl-2-L-amino-6-oxoheptanedioate (R04365, EC 2.3.1.117). Catalysed by 2,3,4,5-tetrahydropyridine-2,6-dicarboxylate N-succinyltransferase: MB380_11410.
(6) N-Succinyl-2-L-amino-6-oxoheptanedioate <=> N-Succinyl-LL-2,6-diaminoheptanedioate. N-Succinyl-LL-2,6-diaminoheptanedioate + 2-Oxoglutarate <=> N-Succinyl-2-L-amino-6-oxoheptanedioate + L-Glutamate (R04475, EC 2.6.1.17). Catalysed by acetylornithine/N-succinyldiaminopimelate aminotransferase: MB380_00680.
(7) N-Succinyl-LL-2,6-diaminoheptanedioate <=> LL-2,6-Diaminoheptanedioate. Reaction R02734. No gene is listed for this step.
(8) LL-2,6-Diaminoheptanedioate <=> meso-2,6-Diaminoheptanedioate (R02735, EC 5.1.1.7). Catalysed by diaminopimelate epimerase: dapF (MB380_11660).
(9) meso-2,6-Diaminoheptanedioate <=> L-Lysine. meso-2,6-Diaminoheptanedioate <=> L-Lysine + CO2 (R00451, EC 4.1.1.20). Catalysed by diaminopimelate decarboxylase: lysA (MB380_04770).

Riboflavin biosynthesis, plants and bacteria, GTP => riboflavin/FMN/FAD (module M00125, partly present)
(1) GTP <=> 2,5-Diamino-6-(5-phospho-D-ribosylamino)pyrimidin-4(3H)-one. GTP + 4 H2O <=> Formate + 2,5-Diamino-6-(5-phospho-D-ribosylamino)pyrimidin-4(3H)-one + 2 Orthophosphate (R00425, EC 3.5.4.25). Catalysed by 3,4-dihydroxy 2-butanone 4-phosphate synthase / GTP cyclohydrolase II: MB380_06305.
(2) 2,5-Diamino-6-(5-phospho-D-ribosylamino)pyrimidin-4(3H)-one <=> 5-Amino-6-(5'-phosphoribosylamino)uracil. 2,5-Diamino-6-(5-phospho-D-ribosylamino)pyrimidin-4(3H)-one + H2O <=> 5-Amino-6-(5'-phosphoribosylamino)uracil + Ammonia (R03459, EC 3.5.4.26). Catalysed by diaminohydroxyphosphoribosylaminopyrimidine deaminase / 5-amino-6-(5-phosphoribosylamino)uracil reductase: ribD (MB380_20010).
(3) 5-Amino-6-(5'-phosphoribosylamino)uracil <=> 5-Amino-6-(5'-phospho-D-ribitylamino)uracil. 5-Amino-6-(5'-phospho-D-ribitylamino)uracil + NADP+ <=> 5-Amino-6-(5'-phosphoribosylamino)uracil + NADPH + H+ (R03458, EC 1.1.1.193). Catalysed by diaminohydroxyphosphoribosylaminopyrimidine deaminase / 5-amino-6-(5-phosphoribosylamino)uracil reductase: ribD.
(4) 5-Amino-6-(5'-phospho-D-ribitylamino)uracil <=> 5-Amino-6-(1-D-ribitylamino)uracil. Reaction R07280. No gene is listed for this step.
(5) New starting compound: D-Ribulose 5-phosphate <=> L-3,4-Dihydroxybutan-2-one 4-phosphate. D-Ribulose 5-phosphate <=> L-3,4-Dihydroxybutan-2-one 4-phosphate + Formate (R07281, EC 4.1.99.12). Catalysed by 3,4-dihydroxy 2-butanone 4-phosphate synthase / GTP cyclohydrolase II: MB380_06305.
(6) 5-Amino-6-(1-D-ribitylamino)uracil + L-3,4-Dihydroxybutan-2-one 4-phosphate <=> 6,7-Dimethyl-8-(D-ribityl)lumazine. 5-Amino-6-(1-D-ribitylamino)uracil + L-3,4-Dihydroxybutan-2-one 4-phosphate <=> 6,7-Dimethyl-8-(D-ribityl)lumazine + 2 H2O + Orthophosphate (R04457, EC 2.5.1.78). Catalysed by 6,7-dimethyl-8-ribityllumazine synthase: ribH (MB380_00545).
(7) 6,7-Dimethyl-8-(D-ribityl)lumazine <=> Riboflavin. 2 6,7-Dimethyl-8-(D-ribityl)lumazine <=> Riboflavin + 5-Amino-6-(1-D-ribitylamino)uracil (R00066, EC 2.5.1.9). Catalysed by riboflavin synthase: MB380_04110.
(8) Riboflavin <=> FMN. ATP + Riboflavin <=> ADP + FMN (R00549, EC 2.7.1.26). Catalysed by riboflavin kinase / FMN adenylyltransferase: MB380_10110.
(9) FMN <=> FAD. ATP + FMN <=> Diphosphate + FAD (R00161, EC 2.7.7.2). Catalysed by riboflavin kinase / FMN adenylyltransferase: MB380_10110.

Menaquinone biosynthesis, chorismate (+ polyprenyl-PP) => menaquinol (module M00116, partly present)
(1) Chorismate <=> Isochorismate (R01717, EC 5.4.4.2). Catalysed by isochorismate synthase: MB380_04955.
(2) Isochorismate <=> 2-Succinyl-5-enolpyruvyl-6-hydroxy-3-cyclohexene-1-carboxylate. Isochorismate + 2-Oxoglutarate <=> 2-Succinyl-5-enolpyruvyl-6-hydroxy-3-cyclohexene-1-carboxylate + CO2 (R08165, EC 2.2.1.9). Catalysed by 2-succinyl-5-enolpyruvyl-6-hydroxy-3-cyclohexene-1-carboxylate synthase: menD (MB380_11350).
(3) 2-Succinyl-5-enolpyruvyl-6-hydroxy-3-cyclohexene-1-carboxylate <=> (1R,6R)-6-Hydroxy-2-succinylcyclohexa-2,4-diene-1-carboxylate. Reaction R08166. No gene is listed for this step.
(4) (1R,6R)-6-Hydroxy-2-succinylcyclohexa-2,4-diene-1-carboxylate <=> 2-Succinylbenzoate. 2-Succinylbenzoate + H2O <=> (1R,6R)-6-Hydroxy-2-succinylcyclohexa-2,4-diene-1-carboxylate (R04031, EC 4.2.1.113). Catalysed by o-succinylbenzoate synthase: MB380_04805.
(5) 2-Succinylbenzoate <=> 2-Succinylbenzoyl-CoA. ATP + 2-Succinylbenzoate + CoA <=> AMP + Diphosphate + 2-Succinylbenzoyl-CoA (R04030, EC 6.2.1.26). Catalysed by o-succinylbenzoate---CoA ligase: MB380_10560.
(6) 2-Succinylbenzoyl-CoA <=> 1,4-Dihydroxy-2-naphthoyl-CoA. 2-Succinylbenzoyl-CoA <=> 1,4-Dihydroxy-2-naphthoyl-CoA + H2O (R07263, EC 4.1.3.36). Catalysed by naphthoate synthase: menB (MB380_10545).
(7) 1,4-Dihydroxy-2-naphthoyl-CoA <=> 1,4-Dihydroxy-2-naphthoate. 1,4-Dihydroxy-2-naphthoyl-CoA + H2O <=> 1,4-Dihydroxy-2-naphthoate + CoA (R07262, EC 3.1.2.28). Catalysed by 1,4-dihydroxy-2-naphthoyl-CoA hydrolase: MB380_15570.
(8) 1,4-Dihydroxy-2-naphthoate + all-trans-Polyprenyl diphosphate <=> Demethylmenaquinol. all-trans-Polyprenyl diphosphate + 1,4-Dihydroxy-2-naphthoate <=> Demethylmenaquinol + Diphosphate + CO2 (R10757, EC 2.5.1.74). Catalysed by 1,4-dihydroxy-2-naphthoate polyprenyltransferase: MB380_14345.
(9) Demethylmenaquinol <=> Menaquinol. Demethylmenaquinol + S-Adenosyl-L-methionine <=> Menaquinol + S-Adenosyl-L-homocysteine (R09736, EC 2.1.1.163). Catalysed by demethylmenaquinone methyltransferase / 2-methoxy-6-polyprenyl-1,4-benzoquinol methylase: ubiE (MB380_20500).

Siroheme biosynthesis, glutamyl-tRNA => siroheme (module M00846, partly present)
(1) L-Glutamyl-tRNA(Glu) <=> (S)-4-Amino-5-oxopentanoate. Reaction R04109 (hemA), as in step 2 of module M00121.
(2) (S)-4-Amino-5-oxopentanoate <=> 5-Aminolevulinate. Reaction R02272 (hemL), as in step 3 of module M00121.
(3) 5-Aminolevulinate <=> Porphobilinogen. Reaction R00036 (hemB), as in step 4 of module M00121.
(4) Porphobilinogen <=> Hydroxymethylbilane. Reaction R00084 (hemC), as in step 5 of module M00121.
(5) Hydroxymethylbilane <=> Uroporphyrinogen III. Reaction R03165 (MB380_02080), as in step 6 of module M00121.
(6) Uroporphyrinogen III <=> Precorrin 2. 2 S-Adenosyl-L-methionine + Uroporphyrinogen III <=> 2 S-Adenosyl-L-homocysteine + Precorrin 2 (R03194, EC 2.1.1.107). Catalysed by uroporphyrin-III C-methyltransferase: cobA (MB380_10010).
(7) Precorrin 2 <=> Sirohydrochlorin. Precorrin 2 + NAD+ <=> Sirohydrochlorin + NADH + H+ (R03947, EC 1.3.1.76). Catalysed by precorrin-2 dehydrogenase: MB380_18140.
(8) Sirohydrochlorin <=> Siroheme. Reaction R02864. No gene is listed for this step.

Formaldehyde assimilation, serine pathway (module M00346, partly present)
(1) Glycine <=> L-Serine. 5,10-Methylenetetrahydrofolate + Glycine + H2O <=> Tetrahydrofolate + L-Serine (R00945, EC 2.1.2.1). Catalysed by glycine hydroxymethyltransferase: MB380_02115.
(2) L-Serine <=> Hydroxypyruvate. Reaction R00588. No gene is listed for this step.
(3) Hydroxypyruvate <=> D-Glycerate. D-Glycerate + NAD+ <=> Hydroxypyruvate + NADH + H+ (R01388, EC 1.1.1.29). Catalysed by glycerate dehydrogenase: MB380_00515.
(4) D-Glycerate <=> 2-Phospho-D-glycerate. D-Glycerate + ATP <=> 2-Phospho-D-glycerate + ADP (R08572, EC 2.7.1.165). Catalysed by glycerate 2-kinase: MB380_14450.
(5) 2-Phospho-D-glycerate <=> Phosphoenolpyruvate. Reaction R00658 (eno), as in step 9 of module M00001.
(6) Phosphoenolpyruvate <=> Oxaloacetate. Orthophosphate + Oxaloacetate <=> H2O + Phosphoenolpyruvate + CO2 (R00345, EC 4.1.1.31). Catalysed by phosphoenolpyruvate carboxylase: MB380_01715.
(7) Oxaloacetate <=> (S)-Malate. Reaction R00342 (MB380_08045), as in step 10 of module M00009.
(8) (S)-Malate <=> L-Malyl-CoA. Reaction R01256. No gene is listed for this step.
(9) L-Malyl-CoA <=> Glyoxylate. Reaction R00473. No gene is listed for this step.
(10) Glyoxylate <=> Glycine. Reaction R00588. No gene is listed for this step.

De novo pyrimidine biosynthesis, glutamine (+ PRPP) => UMP (module M00051, partly present)
(1) L-Glutamine <=> Carbamoyl phosphate. 2 ATP + L-Glutamine + HCO3- + H2O <=> 2 ADP + Orthophosphate + L-Glutamate + Carbamoyl phosphate (R00575, EC 6.3.5.5). Catalysed by carbamoyl-phosphate synthase large subunit: MB380_01080, carB (MB380_08120), MB380_08380, MB380_08385; carbamoyl-phosphate synthase small subunit: carA (MB380_04675).
(2) Carbamoyl phosphate <=> N-Carbamoyl-L-aspartate. Carbamoyl phosphate + L-Aspartate <=> Orthophosphate + N-Carbamoyl-L-aspartate (R01397, EC 2.1.3.2). Catalysed by aspartate carbamoyltransferase catalytic subunit: MB380_08865.
(3) N-Carbamoyl-L-aspartate <=> (S)-Dihydroorotate. (S)-Dihydroorotate + H2O <=> N-Carbamoyl-L-aspartate (R01993, EC 3.5.2.3). Catalysed by dihydroorotase: MB380_04890, MB380_09795, MB380_20805.
(4) (S)-Dihydroorotate <=> Orotate. (S)-Dihydroorotate + Quinone <=> Orotate + Hydroquinone (R01868, EC 1.3.5.2). Catalysed by dihydroorotate dehydrogenase: MB380_21700.
(5) Orotate + 5-Phospho-alpha-D-ribose 1-diphosphate <=> Orotidine 5'-phosphate. Orotidine 5'-phosphate + Diphosphate <=> Orotate + 5-Phospho-alpha-D-ribose 1-diphosphate (R01870, EC 2.4.2.10). Catalysed by orotate phosphoribosyltransferase: pyrE (MB380_12505).
(6) Orotidine 5'-phosphate <=> UMP. Orotidine 5'-phosphate <=> UMP + CO2 (R00965, EC 4.1.1.23). Catalysed by orotidine-5'-phosphate decarboxylase: pyrF (MB380_15485).

Pimeloyl-ACP biosynthesis, BioC-BioH pathway, malonyl-ACP => pimeloyl-ACP (module M00572, partly present)
(1) Malonyl-[acyl-carrier protein] <=> Malonyl-[acp] methyl ester. Reaction R09543. No gene is listed for this step.
(2) Malonyl-[acp] methyl ester <=> 3-Ketoglutaryl-[acp] methyl ester. Malonyl-[acp] methyl ester + Malonyl-[acyl-carrier protein] <=> 3-Ketoglutaryl-[acp] methyl ester + CO2 + Acyl-carrier protein (R10115, EC 2.3.1.179). Catalysed by 3-oxoacyl-[acyl-carrier-protein] synthase II: fabF.
(3) 3-Ketoglutaryl-[acp] methyl ester <=> 3-Hydroxyglutaryl-[acp] methyl ester. 3-Ketoglutaryl-[acp] methyl ester + NADPH + H+ <=> 3-Hydroxyglutaryl-[acp] methyl ester + NADP+ (R10116, EC 1.1.1.100). Catalysed by 3-oxoacyl-[acyl-carrier protein] reductase: fabG.
(4) 3-Hydroxyglutaryl-[acp] methyl ester <=> Enoylglutaryl-[acp] methyl ester. Reaction R10117. No gene is listed for this step.
(5) Enoylglutaryl-[acp] methyl ester <=> Glutaryl-[acp] methyl ester. Enoylglutaryl-[acp] methyl ester + NADPH + H+ <=> Glutaryl-[acp] methyl ester + NADP+ (R10118, EC 1.3.1.10). Catalysed by enoyl-[acyl-carrier protein] reductase I: MB380_19595.
(6) Glutaryl-[acp] methyl ester <=> 3-Ketopimeloyl-[acp] methyl ester. Glutaryl-[acp] methyl ester + Malonyl-[acyl-carrier protein] <=> 3-Ketopimeloyl-[acp] methyl ester + CO2 + Acyl-carrier protein (R10119, EC 2.3.1.179). Catalysed by 3-oxoacyl-[acyl-carrier-protein] synthase II: fabF.
(7) 3-Ketopimeloyl-[acp] methyl ester <=> 3-Hydroxypimeloyl-[acp] methyl ester. 3-Ketopimeloyl-[acp] methyl ester + NADPH + H+ <=> 3-Hydroxypimeloyl-[acp] methyl ester + NADP+ (R10120, EC 1.1.1.100). Catalysed by 3-oxoacyl-[acyl-carrier protein] reductase: fabG.
(8) 3-Hydroxypimeloyl-[acp] methyl ester <=> Enoylpimeloyl-[acp] methyl ester. Reaction R10121. No gene is listed for this step.
(9) Enoylpimeloyl-[acp] methyl ester <=> Pimeloyl-[acyl-carrier protein] methyl ester. Enoylpimeloyl-[acp] methyl ester + NADPH + H+ <=> Pimeloyl-[acyl-carrier protein] methyl ester + NADP+ (R10122, EC 1.3.1.10). Catalysed by enoyl-[acyl-carrier protein] reductase I: MB380_19595.
(10) Pimeloyl-[acyl-carrier protein] methyl ester <=> Pimeloyl-[acyl-carrier protein]. Reaction R09725. No gene is listed for this step.

Arginine biosynthesis, glutamate => acetylcitrulline => arginine (module M00845, partly present)
(1) L-Glutamate <=> N-Acetyl-L-glutamate. Reaction R00259. No gene is listed for this step.
(2) N-Acetyl-L-glutamate <=> N-Acetyl-L-glutamate 5-phosphate. ATP + N-Acetyl-L-glutamate <=> ADP + N-Acetyl-L-glutamate 5-phosphate (R02649, EC 2.7.2.8). Catalysed by acetylglutamate kinase: argB (MB380_19865).
(3) N-Acetyl-L-glutamate 5-phosphate <=> N-Acetyl-L-glutamate 5-semialdehyde. N-Acetyl-L-glutamate 5-semialdehyde + Orthophosphate + NADP+ <=> N-Acetyl-L-glutamate 5-phosphate + NADPH + H+ (R03443, EC 1.2.1.38). Catalysed by N-acetyl-gamma-glutamyl-phosphate reductase: argC (MB380_21450).
(4) N-Acetyl-L-glutamate 5-semialdehyde <=> N-Acetylornithine. N-Acetylornithine + 2-Oxoglutarate <=> N-Acetyl-L-glutamate 5-semialdehyde + L-Glutamate (R02283, EC 2.6.1.11). Catalysed by acetylornithine/N-succinyldiaminopimelate aminotransferase: MB380_00680.
(5) N-Acetylornithine + Carbamoyl phosphate <=> N-Acetyl-L-citrulline. Reaction R07245. No gene is listed for this step.
(6) N-Acetyl-L-citrulline <=> L-Citrulline. N-Acetyl-L-citrulline + H2O <=> Acetate + L-Citrulline (R09107, EC 3.5.1.16). Catalysed by acetylornithine deacetylase: MB380_19870.
(7) L-Citrulline + L-Aspartate <=> N-(L-Arginino)succinate. ATP + L-Citrulline + L-Aspartate <=> AMP + Diphosphate + N-(L-Arginino)succinate (R01954, EC 6.3.4.5). Catalysed by argininosuccinate synthase: MB380_21255.
(8) N-(L-Arginino)succinate <=> L-Arginine + Fumarate. N-(L-Arginino)succinate <=> Fumarate + L-Arginine (R01086, EC 4.3.2.1). Catalysed by argininosuccinate lyase: argH (MB380_06355).

PreQ1 biosynthesis, GTP => 7-Aminomethyl-7-deazaguanine (module M00988, partly present)
(1) GTP <=> Formamidopyrimidine nucleoside triphosphate. Reaction R00428 (folE), as in step 1 of module M00126.
(2) Formamidopyrimidine nucleoside triphosphate <=> 2,5-Diaminopyrimidine nucleoside triphosphate. Reaction R05046 (folE), as in step 2 of module M00126.
(3) 2,5-Diaminopyrimidine nucleoside triphosphate <=> 2,5-Diamino-6-(5'-triphosphoryl-3',4'-trihydroxy-2'-oxopentyl)-amino-4-oxopyrimidine. Reaction R05048 (folE), as in step 3 of module M00126.
